Phosphatidylcholine Biosynthesis PC(14:1(9Z)/20:4(5Z,8Z,11Z,14Z)) (SMP0080475, PW081491)

Organism: Bos taurus
Category: Metabolite Pathway / Metabolic
Propagated by homology from SMP0014262

Summary:
Phosphatidylcholines (PC) are a class of phospholipids that incorporate a phosphocholine headgroup into a diacylglycerol backbone. They are the most abundant phospholipid in eukaryotic cell membranes and has both structural and signalling roles. In eukaryotes, there exist two phosphatidylcholine biosynthesis pathways: the Kennedy pathway and the methylation pathway. The Kennedy pathway begins with the direct phosphorylation of free choline into phosphocholine followed by conversion into CDP-choline and subsequently phosphatidylcholine. It is the major synthesis route in animals. The methylation pathway involves the 3 successive methylations of phosphatidylethanolamine to form phosphatidylcholine. The first reaction of the Kennedy pathway involves the cytosol-localized enzyme choline/ethanolamine kinase catalyzing the conversion of choline into phosphocholine. Second, choline-phosphate cytidylyltransferase, localized to the endoplasmic reticulum membrane, catalyzes the conversion of phosphocholine to CDP-choline. Last, choline/ethanolaminephosphotransferase catalyzes phosphatidylcholine biosynthesis from CDP-choline. It requires either magnesium or manganese ions as cofactors. A parallel Kennedy pathway forms phosphatidylethanolamine from ethanolamine - the only difference being a different enzyme, ethanolamine-phosphate cytidylyltransferase, catalyzing the second step. Phosphatidylethanolamine is also synthesized from phosphatidylserine in the mitochondrial membrane by phosphatidylserine decarboxylase. Phosphatidylethanolamine funnels into the methylation pathway in which phosphatidylethanolamine N-methyltransferase (PEMT) then catalyzes three sequential N-methylation steps to convert phosphatidylethanolamine to phosphatidylcholine. PEMT uses S-adenosyl-L-methionine as a methyl donor.

Reactions:
1. Ethanolamine + Adenosine triphosphate => Adenosine diphosphate + Hydrogen Ion + O-Phosphoethanolamine; enzyme: Choline kinase alpha (CHKA); EC 2.7.1.82
2. Cytidine triphosphate + O-Phosphoethanolamine => CDP-Ethanolamine + Pyrophosphate; enzyme: Ethanolamine-phosphate cytidylyltransferase (PCYT2); EC 2.7.7.14
3. CDP-Ethanolamine + DG(14:1(9Z)/20:4(5Z,8Z,11Z,14Z)/0:0) => Cytidine monophosphate + PE(14:1(9Z)/20:4(5Z,8Z,11Z,14Z)); enzyme: Ethanolaminephosphotransferase 1 (SELENOI)
4. Transport: PE(14:1(9Z)/20:4(5Z,8Z,11Z,14Z)) [Mitochondrial Inner Membrane] => PE(14:1(9Z)/20:4(5Z,8Z,11Z,14Z)) [Mitochondrial membrane]
5. Transport: PE(14:1(9Z)/20:4(5Z,8Z,11Z,14Z)) [Endoplasmic Reticulum Membrane] => PE(14:1(9Z)/20:4(5Z,8Z,11Z,14Z)) [Mitochondrial membrane]
6. PE(14:1(9Z)/20:4(5Z,8Z,11Z,14Z)) + S-Adenosylmethionine => S-Adenosylhomocysteine + PE-NMe(14:1(9Z)/20:4(5Z,8Z,11Z,14Z)); enzyme: Phosphatidylethanolamine N-methyltransferase (PEMT)
7. PE-NMe(14:1(9Z)/20:4(5Z,8Z,11Z,14Z)) + S-Adenosylmethionine => S-Adenosylhomocysteine + PE-NMe2(14:1(9Z)/20:4(5Z,8Z,11Z,14Z)); enzyme: Phosphatidylethanolamine N-methyltransferase (PEMT); EC 2.1.1.71
8. PE-NMe2(14:1(9Z)/20:4(5Z,8Z,11Z,14Z)) + S-Adenosylmethionine => S-Adenosylhomocysteine + PC(14:1(9Z)/20:4(5Z,8Z,11Z,14Z)); enzyme: Phosphatidylethanolamine N-methyltransferase (PEMT); EC 2.1.1.71
9. Transport: PC(14:1(9Z)/20:4(5Z,8Z,11Z,14Z)) [Endoplasmic Reticulum Membrane] => PC(14:1(9Z)/20:4(5Z,8Z,11Z,14Z)) [Mitochondrial membrane]
10. Choline + Adenosine triphosphate => Adenosine diphosphate + Phosphorylcholine; enzyme: Choline kinase alpha (CHKA)
11. Cytidine triphosphate + Phosphorylcholine => CDP-Choline + Pyrophosphate; enzyme: Ethanolamine-phosphate cytidylyltransferase (PCYT2); EC 2.7.7.15
12. CDP-Choline + DG(14:1(9Z)/20:4(5Z,8Z,11Z,14Z)/0:0) => Cytidine monophosphate + Hydrogen Ion + PC(14:1(9Z)/20:4(5Z,8Z,11Z,14Z)); enzyme: Ethanolaminephosphotransferase 1 (SELENOI)
13. PS(14:1(9Z)/20:4(5Z,8Z,11Z,14Z)) => PE(14:1(9Z)/20:4(5Z,8Z,11Z,14Z)) + Carbon dioxide; enzyme: Phosphatidylserine decarboxylase proenzyme, mitochondrial (PISD)

Proteins:
Phosphatidylethanolamine N-methyltransferase (PEMT, Q7YRH6); Phosphatidylserine decarboxylase proenzyme, mitochondrial (PISD, Q58DH2); Ethanolamine-phosphate cytidylyltransferase (PCYT2, Q5EA75); Choline kinase alpha (CHKA, F1MI39); Ethanolaminephosphotransferase 1 (SELENOI, Q17QM4)

Metabolites:
Adenosine diphosphate; Adenosine triphosphate; CDP-Choline; CDP-Ethanolamine; Carbon dioxide; Choline; Cytidine monophosphate; Cytidine triphosphate; DG(14:1(9Z)/20:4(5Z,8Z,11Z,14Z)/0:0); Ethanolamine; Hydrogen Ion; O-Phosphoethanolamine; PC(14:1(9Z)/20:4(5Z,8Z,11Z,14Z)); PE(14:1(9Z)/20:4(5Z,8Z,11Z,14Z)); PE-NMe(14:1(9Z)/20:4(5Z,8Z,11Z,14Z)); PE-NMe2(14:1(9Z)/20:4(5Z,8Z,11Z,14Z)); PS(14:1(9Z)/20:4(5Z,8Z,11Z,14Z)); Phosphorylcholine; Pyrophosphate; S-Adenosylhomocysteine; S-Adenosylmethionine

References:
PMID 16305752, PMID 19393038, PMID 6859873